Threonine and Lysine Metabolism in Escherichia coli str. K-12 substr. MG1655
Subsystem of EColiCore2 (ECC2) (cnapy-org/CNApy), a genome-scale metabolic model of Escherichia coli str. K-12 substr. MG1655. It holds 12 reactions and 13 genes.
The model file names no subsystems; reactions are grouped by the subsystem or pathway that their identifiers have in BiGG, VMH, KEGG or MetaCyc, so a group may be only a fragment of its pathway.

1. Aspartate kinase, EC 2.7.2.4
   L-Aspartate + ATP ⇌ 4-Phospho-L-aspartate + ADP  (cytosol)
   Genes: thrA [b0002] or metL [b3940] or lysC [b4024]

2. Aspartate-semialdehyde dehydrogenase, EC 1.2.1.11
   L-Aspartate 4-semialdehyde + NADP+ + Phosphate ⇌ 4-Phospho-L-aspartate + H+ + NADPH  (cytosol)
   Genes: asd [b3433]

3. Homoserine dehydrogenase (NADPH), EC 1.1.1.3
   L-Homoserine + NADP+ ⇌ L-Aspartate 4-semialdehyde + H+ + NADPH  (cytosol)
   Genes: metL [b3940] or thrA [b0002]

4. Dihydrodipicolinate synthase
   L-Aspartate 4-semialdehyde + Pyruvate → 2,3-Dihydrodipicolinate + H+ + 2 H2O  (cytosol)
   Genes: dapA [b2478]

5. Dihydrodipicolinate reductase (NADPH), EC 1.3.1.26
   2,3-Dihydrodipicolinate + H+ + NADPH → NADP+ + 2,3,4,5-Tetrahydrodipicolinate  (cytosol)
   Genes: dapB [b0031]

6. Tetrahydrodipicolinate succinylase, EC 2.3.1.117
   H2O + Succinyl-CoA + 2,3,4,5-Tetrahydrodipicolinate → CoA + N-Succinyl-2-L-amino-6-oxoheptanedioate  (cytosol)
   Genes: dapD [b0166]

7. Succinyldiaminopimelate transaminase, EC 2.6.1.17
   2-Oxoglutarate + N-Succinyl-LL-2,6-diaminoheptanedioate ⇌ L-Glutamate + N-Succinyl-2-L-amino-6-oxoheptanedioate  (cytosol)
   Genes: argD [b3359]

8. Homoserine kinase, EC 2.7.1.39
   ATP + L-Homoserine → ADP + H+ + O-Phospho-L-homoserine  (cytosol)
   Genes: thrB [b0003]

9. Threonine synthase, EC 4.2.3.1
   H2O + O-Phospho-L-homoserine → Phosphate + L-Threonine  (cytosol)
   Genes: thrC [b0004]

10. Succinyl-diaminopimelate desuccinylase, EC 3.5.1.18
   H2O + N-Succinyl-LL-2,6-diaminoheptanedioate → LL-2,6-Diaminoheptanedioate + Succinate  (cytosol)
   Genes: dapE [b2472]

11. Diaminopimelate epimerase, EC 5.1.1.7
   LL-2,6-Diaminoheptanedioate ⇌ Meso-2,6-Diaminoheptanedioate  (cytosol)
   Genes: dapF [b3809]

12. Diaminopimelate decarboxylase, EC 4.1.1.20
   Meso-2,6-Diaminoheptanedioate + H+ → CO2 + L-Lysine  (cytosol)
   Genes: lysA [b2838]

Genes: asd, thrA, metL, lysC, lysA, dapF, dapB, dapA, thrB, dapE, argD, dapD, thrC